ROS detoxification in Helicobacter pylori Hp A 4
Subsystem of AGORA2 Helicobacter pylori Hp A 4, a genome-scale metabolic model of Helicobacter pylori Hp A 4, version 2.01. It holds 3 reactions and 7 genes.
Reactions are grouped by the subsystem they have in other AGORA2 strains.

1. Superoxide Dismutase, EC 1.15.1.1
   2 H+ + 2 superoxide -> Hydrogen peroxide + O2  (cytoplasm)
   Genes: DV56_RS05505
   KEGG R00275; MetaNetX MNXR104498

2. hydrogen peroxide reductase (thioredoxin), EC 1.11.1.7
   Hydrogen peroxide + Reduced thioredoxin -> 2 H2O + Oxidized thioredoxin  (cytoplasm)
   Genes: DV56_RS07350 or DV56_RS10200
   MetaNetX MNXR84323

3. Hydrogen-Peroxide:Hydrogen-Peroxide Oxidoreductase Ec:1.11.1.6
   2 Hydrogen peroxide -> 2 H2O + O2  (cytoplasm)
   Genes: DV56_RS05195 or WP_000247391.1 or WP_000719583.1 or DV56_RS07595 or DV56_RS05195 or WP_000247391.1 or DV56_RS07595 or WP_000719583.1
   MetaNetX MNXR1045